C_beijerinckii_13821 (DriesClose/Validation-PaRMMoSaHN): L-tyrosine degradation V (Stickland reaction)
Organism: an organism or community that the file does not name
15 reactions and 8 genes.

1. L-Tryptophan:2-oxoglutarate aminotransferase, EC 2.6.1.1, 2.6.1.57, 2.6.1.27
   2-Oxoglutarate + L-Tryptophan <=> L-Glutamate + Indolepyruvate  (cytosol)
   Genes: EGBHEG_00200 or EGBHEG_09735 or EGBHEG_10665

2. 5-Hydroxy-L-tryptophan:2-oxoglutarate aminotransferase, EC 2.6.1.1, 2.6.1.57, 2.6.1.27
   2-Oxoglutarate + 5-Hydroxy-L-tryptophan <=> L-Glutamate + 5-Hydroxyindolepyruvate  (cytosol)
   Genes: EGBHEG_00200 or EGBHEG_09735 or EGBHEG_10665

3. Indolelactate:NAD+ oxidoreductase, EC 1.1.1.110, 1.1.1.222
   NAD + Indolelactate <=> H+ + NADH + Indolepyruvate  (cytosol)
   Genes: EGBHEG_21415

4. Phenyllactate:NAD+ oxidoreductase, EC 1.1.1.110, 1.1.1.222
   NAD + PLCT <=> H+ + NADH + Phenylpyruvate  (cytosol)
   Genes: EGBHEG_21415

5. Phenyllactate:NADP+ oxidoreductase, EC 1.1.1.110, 1.1.1.222
   NADP + PLCT <=> H+ + NADPH + Phenylpyruvate  (cytosol)
   Genes: EGBHEG_21415

6. 4-hydroxyphenyllactate:NAD+ oxidoreductase, EC 1.1.1.110, 1.1.1.222
   NAD + HPL <=> H+ + NADH + p-hydroxyphenylpyruvate  (cytosol)
   Genes: EGBHEG_21415

7. (R)-3-(4-hydroxyphenyl)lactate:NAD+ 2-oxidoreductase, EC 1.1.1.110, 1.1.1.222
   NAD + (R)-3-(4-Hydroxyphenyl)lactate <=> H+ + NADH + p-hydroxyphenylpyruvate  (cytosol)
   Genes: EGBHEG_21415

8. 4-Hydroxyphenyllactate:NADP+ oxidoreductase, EC 1.1.1.110, 1.1.1.222
   NADP + HPL <=> H+ + NADPH + p-hydroxyphenylpyruvate  (cytosol)
   Genes: EGBHEG_21415

9. (R)-3-(4-hydroxyphenyl)lactate:NADP+ 2-oxidoreductase, EC 1.1.1.110, 1.1.1.222
   NADP + (R)-3-(4-Hydroxyphenyl)lactate <=> H+ + NADPH + p-hydroxyphenylpyruvate  (cytosol)
   Genes: EGBHEG_21415

10. (E)-cinnamoyl-CoA:(R)-phenyllactate CoA-transferase, EC 2.8.3.17
   H+ + PLCT + Cinnamoyl-CoA => (E)-Cinnamate + (R)-Phenyllactyl-CoA  (cytosol)

11. 3-(aryl)acrylate reductase, EC 1.3.8.15
   (E)-Cinnamate + ETF-Reduced => H+ + ETF-Oxidized + Phenylpropanoate  (cytosol)
   Genes: EGBHEG_05725 or EGBHEG_11625 or EGBHEG_14245 or EGBHEG_23550

12. 3-(aryl)acryloyl-CoA:(R)-3-(aryl)lactate CoA-transferase, EC 2.8.3.17
   Indolelactate + (E)-3-(indol-3-yl)acryloyl-CoA <=> (R)-3-(indol-3-yl)lactoyl-CoA + (2E)-3-(1H-indol-3-yl)prop-2-enoate  (cytosol)

13. 3-(aryl)acrylate reductase, EC 1.3.8.15
   ETF-Reduced + (2E)-3-(1H-indol-3-yl)prop-2-enoate => H+ + ETF-Oxidized + 3-(1H-indol-3-yl)propanoate  (cytosol)
   Genes: EGBHEG_05725 or EGBHEG_11625 or EGBHEG_14245 or EGBHEG_23550

14. 3-(aryl)acryloyl-CoA:(R)-3-(aryl)lactate CoA-transferase, EC 2.8.3.17
   4-Coumaroyl-CoA + (R)-3-(4-Hydroxyphenyl)lactate <=> 4-Coumarate + (2R)-2-hydroxy-3-(4-hydroxyphenyl)propanoyl-CoA  (cytosol)

15. 3-(aryl)acrylate reductase, EC 1.3.8.15
   ETF-Reduced + 4-Coumarate => H+ + ETF-Oxidized + Phloretate  (cytosol)
   Genes: EGBHEG_05725 or EGBHEG_11625 or EGBHEG_14245 or EGBHEG_23550

Genes: EGBHEG_00200, EGBHEG_09735, EGBHEG_10665, EGBHEG_21415, EGBHEG_05725, EGBHEG_11625, EGBHEG_14245, EGBHEG_23550